One subsystem of AGORA2 Staphylococcus aureus subsp aureus CGS03, a genome-scale metabolic model of Staphylococcus aureus subsp aureus CGS03, version 2.01: 23 reactions and 14 genes.

reaction | equation | compartment | EC | gene rule | PMID
Carbamoyl-Phosphate Synthase (Glutamine-Hydrolysing) | 2 ATP + L-glutamine + H2O + Bicarbonate → 2 ADP + Carbamoyl phosphate + L-glutamate + 2 H+ + phosphate | cytosol | 6.3.5.5 | 543540.3.41_4.peg or 543540.3.42_1.peg | -
aspartate carbamoyltransferase | L-aspartate + Carbamoyl phosphate → N-Carbamoyl-L-aspartate + H+ + phosphate | cytosol | 2.1.3.2 | 543540.3.39_5.peg | -
Dihydroorotase | (S)-dihydroorotate + H2O ⇌ N-Carbamoyl-L-aspartate + H+ | cytosol | 3.5.2.3 | 543540.3.40_6.peg | -
CTP Synthase (Glutamine) | ATP + L-glutamine + H2O + UTP → ADP + CTP + L-glutamate + 2 H+ + phosphate | cytosol | 6.3.4.2 | 543540.3.2231_19.peg | -
dihydoorotic acid dehydrogenase (quinone8) | (S)-dihydroorotate + Ubiquinone-8 → Orotate + Ubiquinol-8 | cytosol | 1.3.5.2 | 543540.3.291_12.peg | -
Orotidine-5-phosphate pyrophosphate phosphoribosyltransferase | Orotate + 5-Phospho-alpha-D-ribose 1-diphosphate → Orotidine 5-phosphate + Diphosphate | cytosol | 2.4.2.10 | 543540.3.44_13.peg | -
Orotidine-5-Phosphate Decarboxylase | H+ + Orotidine 5-phosphate → CO2 + UMP | cytosol | 4.1.1.23 | 543540.3.43_14.peg | -
dihydroorotic acid (menaquinone-8) | (S)-dihydroorotate + Menaquinone 8 → Menaquinol 8 + Orotate | cytosol | 1.3.5.2 | 543540.3.291_12.peg | -
Uridine Kinase (ATP:Uridine) | ATP + Uridine → ADP + H+ + UMP | cytosol | 2.7.1.213, 2.7.1.48 | CGSSA03_RS22550 | -
cytidine kinase (dCTP:Cytidine) | Cytidine + dCTP → CMP + dCDP + H+ | cytosol | 2.7.1.48 | CGSSA03_RS22550 | -
cytidine kinase (dUTP:Cytidine) | Cytidine + dUTP → CMP + dUDP + H+ | cytosol | 2.7.1.48 | CGSSA03_RS22550 | -
cytidine kinase (dATP:Cytidine) | Cytidine + dATP → CMP + dADP + H+ | cytosol | 2.7.1.48 | CGSSA03_RS22550 | -
cytidine kinase (dGTP:Cytidine) | Cytidine + dGTP → CMP + dGDP + H+ | cytosol | 2.7.1.48 | CGSSA03_RS22550 | -
cytidine kinase (dTTP:Cytidine) | Cytidine + dTTP → CMP + dTDP + H+ | cytosol | 2.7.1.48 | CGSSA03_RS22550 | -
uridine kinase (GTP:Uridine) | GTP + Uridine → GDP + H+ + UMP | cytosol | 2.7.1.48 | CGSSA03_RS22550 | -
uridine kinase (ITP:Uridine) | ITP(3-) + Uridine → H+ + IDP(3-) + UMP | cytosol | 2.7.1.48 | CGSSA03_RS22550 | -
uridine kinase (UTP:Uridine) | Uridine + UTP → H+ + UDP + UMP | cytosol | 2.7.1.48 | CGSSA03_RS22550 | -
uridine kinase (dCTP:Uridine) | dCTP + Uridine → dCDP + H+ + UMP | cytosol | 2.7.1.48 | CGSSA03_RS22550 | -
uridine kinase (dUTP:Uridine) | dUTP + Uridine → dUDP + H+ + UMP | cytosol | 2.7.1.48 | CGSSA03_RS22550 | -
uridine kinase (dATP:Uridine) | dATP + Uridine → dADP + H+ + UMP | cytosol | 2.7.1.48 | CGSSA03_RS22550 | -
uridine kinase (dGTP:Uridine) | dGTP + Uridine → dGDP + H+ + UMP | cytosol | 2.7.1.48 | CGSSA03_RS22550 | -
uridine kinase (dTTP:Uridine) | dTTP + Uridine → dTDP + H+ + UMP | cytosol | 2.7.1.48 | CGSSA03_RS22550 | -
yUMP synthetase | alpha-D-Ribose 5-phosphate + uracil ⇌ H2O + Pseudouridine 5-phosphate | cytosol | 4.2.1.70 | (CGSSA03_RS16450 and CGSSA03_RS23340) or (CGSSA03_RS18860 and unknown gene and CGSSA03_RS16075 and unknown genes and CGSSA03_RS21975) | -

Subsystem: Pyrimidine synthesis